Nucleotide metabolism - Paenibacillus barcinonensis
KEGG pathway pbac01232
Organism: Paenibacillus barcinonensis (Prokaryotes > Bacteria > Bacilli > Paenibacillus)
Projected from a reference pathway through KEGG orthologs, so not all of it need apply to this organism.
Class: Pathway map

## Deoxyribonucleotide biosynthesis, ADP/GDP/CDP/UDP => dATP/dGTP/dCTP/dUTP (module M00053, complete in this genome)
Step 1: ADP => dADP. dADP + Thioredoxin disulfide + H2O <=> Thioredoxin + ADP (R02017, EC 1.17.4.1). Catalysed by ribonucleoside-diphosphate reductase alpha chain: HUB98_05550, HUB98_20015, HUB98_27340; ribonucleoside-diphosphate reductase beta chain: HUB98_05545, HUB98_20010.
Step 2: dADP <=> dATP. ATP + dADP <=> ADP + dATP (R01137, EC 2.7.4.6). Catalysed by nucleoside-diphosphate kinase: ndk (HUB98_04980).
Step 3: New starting compound: GDP => dGDP. dGDP + Thioredoxin disulfide + H2O <=> GDP + Thioredoxin (R02019, EC 1.17.4.1). Catalysed by ribonucleoside-diphosphate reductase alpha chain: HUB98_05550, HUB98_20015, HUB98_27340; ribonucleoside-diphosphate reductase beta chain: HUB98_05545, HUB98_20010.
Step 4: dGDP <=> dGTP. ATP + dGDP <=> ADP + dGTP (R01857, EC 2.7.4.6). Catalysed by nucleoside-diphosphate kinase: ndk.
Step 5: New starting compound: CDP => dCDP. dCDP + Thioredoxin disulfide + H2O <=> Thioredoxin + CDP (R02024, EC 1.17.4.1). Catalysed by ribonucleoside-diphosphate reductase alpha chain: HUB98_05550, HUB98_20015, HUB98_27340; ribonucleoside-diphosphate reductase beta chain: HUB98_05545, HUB98_20010.
Step 6: dCDP <=> dCTP. ATP + dCDP <=> ADP + dCTP (R02326, EC 2.7.4.6). Catalysed by nucleoside-diphosphate kinase: ndk.
Step 7: New starting compound: UDP <=> dUDP. dUDP + Thioredoxin disulfide + H2O <=> Thioredoxin + UDP (R02018, EC 1.17.4.1). Catalysed by ribonucleoside-diphosphate reductase alpha chain: HUB98_05550, HUB98_20015, HUB98_27340; ribonucleoside-diphosphate reductase beta chain: HUB98_05545, HUB98_20010.
Step 8: dUDP <=> dUTP. ATP + dUDP <=> ADP + dUTP (R02331, EC 2.7.4.6). Catalysed by nucleoside-diphosphate kinase: ndk.

## Pyrimidine deoxyribonucleotide biosynthesis, UDP => dTTP (module M00938, complete in this genome)
Step 1: UDP <=> dUDP. Reaction R02018 (HUB98_05550, HUB98_20015, HUB98_27340, HUB98_05545, HUB98_20010), as in step 7 of module M00053.
Step 2: dUDP <=> dUTP. Reaction R02331 (ndk), as in step 8 of module M00053.
Step 3: dUTP => dUMP. dUTP + H2O <=> dUMP + Diphosphate (R02100, EC 3.6.1.23). Catalysed by dUTP diphosphatase: dut (HUB98_28245).
Step 4: dUMP => dTMP. dUMP + 5,10-Methylenetetrahydrofolate <=> Dihydrofolate + dTMP (R02101, EC 2.1.1.45). Catalysed by thymidylate synthase: thyA (HUB98_03400), thyA (HUB98_05530).
Step 5: dTMP => dTDP. ATP + dTMP <=> ADP + dTDP (R02094, EC 2.7.4.9). Catalysed by dTMP kinase: HUB98_17170.
Step 6: dTDP <=> dTTP. ATP + dTDP <=> ADP + dTTP (R02093, EC 2.7.4.6). Catalysed by nucleoside-diphosphate kinase: ndk.

## Guanine ribonucleotide biosynthesis, IMP => GDP,GTP (module M00050, complete in this genome)
Step 1: IMP => Xanthosine 5'-phosphate. IMP + NAD+ + H2O <=> Xanthosine 5'-phosphate + NADH + H+ (R01130, EC 1.1.1.205). Catalysed by IMP dehydrogenase: guaB (HUB98_17495).
Step 2: Xanthosine 5'-phosphate => GMP. ATP + Xanthosine 5'-phosphate + Ammonia <=> AMP + Diphosphate + GMP (R01230, EC 6.3.5.2). Catalysed by GMP synthase (glutamine-hydrolysing): guaA (HUB98_20795). Alternatively: ATP + Xanthosine 5'-phosphate + L-Glutamine + H2O <=> AMP + Diphosphate + GMP + L-Glutamate (R01231, EC 6.3.5.2). Catalysed by GMP synthase (glutamine-hydrolysing): guaA.
Step 3: GMP <=> GDP. ATP + GMP <=> ADP + GDP (R00332, EC 2.7.4.8). Catalysed by guanylate kinase: gmk (HUB98_07515).
Step 4: GDP <=> GTP. ATP + GDP <=> ADP + GTP (R00330, EC 2.7.4.6). Catalysed by nucleoside-diphosphate kinase: ndk.

## Pyrimidine ribonucleotide biosynthesis, UMP => UDP/UTP,CDP/CTP (module M00052, complete in this genome)
Step 1: UMP <=> UDP. ATP + UMP <=> ADP + UDP (R00158, EC 2.7.4.22). Catalysed by uridylate kinase: HUB98_28140.
Step 2: UDP <=> UTP. ATP + UDP <=> ADP + UTP (R00156, EC 2.7.4.6). Catalysed by nucleoside-diphosphate kinase: ndk.
Step 3: UTP => CTP. ATP + UTP + Ammonia <=> ADP + Orthophosphate + CTP (R00571, EC 6.3.4.2). Catalysed by CTP synthase: HUB98_17670. Alternatively: ATP + UTP + L-Glutamine + H2O <=> ADP + Orthophosphate + CTP + L-Glutamate (R00573, EC 6.3.4.2). Catalysed by CTP synthase: HUB98_17670.
Step 4: CTP <=> CDP. ATP + CDP <=> ADP + CTP (R00570, EC 2.7.4.6). Catalysed by nucleoside-diphosphate kinase: ndk.

## Adenine ribonucleotide biosynthesis, IMP => ADP,ATP (module M00049, complete in this genome)
Step 1: IMP => N6-(1,2-Dicarboxyethyl)-AMP. GTP + IMP + L-Aspartate <=> GDP + Orthophosphate + N6-(1,2-Dicarboxyethyl)-AMP (R01135, EC 6.3.4.4). Catalysed by adenylosuccinate synthase: HUB98_16885.
Step 2: N6-(1,2-Dicarboxyethyl)-AMP => AMP. N6-(1,2-Dicarboxyethyl)-AMP <=> Fumarate + AMP (R01083, EC 4.3.2.2). Catalysed by adenylosuccinate lyase: purB (HUB98_20875).
Step 3: AMP <=> ADP. ATP + AMP <=> 2 ADP (R00127, EC 2.7.4.3). Catalysed by adenylate kinase: HUB98_13570.
Step 4: ADP <=> ATP. ATP + NDP <=> ADP + Nucleoside triphosphate (R00331, EC 2.7.4.6). Catalysed by nucleoside-diphosphate kinase: ndk.

## Adenine ribonucleotide degradation, AMP => Urate (module M00958, partly present)
Step 1: AMP => IMP. Reaction R00181. No gene is listed for this step.
Step 2: IMP => Inosine. IMP + H2O <=> Inosine + Orthophosphate (R01126, EC 3.1.3.5). Catalysed by 5'-nucleotidase: HUB98_16675, HUB98_25790; 5'-nucleotidase / UDP-sugar diphosphatase: HUB98_22870.
Step 3: From the substrate of step 1: AMP => Adenosine. AMP + H2O <=> Adenosine + Orthophosphate (R00183, EC 3.1.3.5). Catalysed by 5'-nucleotidase: HUB98_16675, HUB98_25790; 5'-nucleotidase / UDP-sugar diphosphatase: HUB98_22870.
Step 4: Adenosine => Inosine. Adenosine + H2O <=> Inosine + Ammonia (R01560, EC 3.5.4.4). Catalysed by purine-nucleoside/S-methyl-5'-thioadenosine phosphorylase / adenosine deaminase: pgeF (HUB98_08105).
Step 5: Inosine <=> Hypoxanthine. Inosine + Orthophosphate <=> Hypoxanthine + alpha-D-Ribose 1-phosphate (R01863, EC 2.4.2.1). Catalysed by purine-nucleoside phosphorylase: HUB98_06645, HUB98_10015; purine-nucleoside phosphorylase: deoD (HUB98_02850); purine-nucleoside/S-methyl-5'-thioadenosine phosphorylase / adenosine deaminase: pgeF; purine/pyrimidine-nucleoside phosphorylase: HUB98_23775.
Step 6: Hypoxanthine => Xanthine. Hypoxanthine + NAD+ + H2O <=> Xanthine + NADH + H+ (R01768, EC 1.17.1.4). Catalysed by xanthine dehydrogenase molybdenum-binding subunit: pucD (HUB98_02970); xanthine dehydrogenase FAD-binding subunit: HUB98_02975.
Step 7: Xanthine => Urate. Xanthine + NAD+ + H2O <=> Urate + NADH + H+ (R02103, EC 1.17.1.4). Catalysed by xanthine dehydrogenase molybdenum-binding subunit: pucD; xanthine dehydrogenase FAD-binding subunit: HUB98_02975.

## Guanine ribonucleotide degradation, GMP => Urate (module M00959, partly present)
Step 1: GMP => Guanosine. GMP + H2O <=> Guanosine + Orthophosphate (R01227, EC 3.1.3.5). Catalysed by 5'-nucleotidase: HUB98_16675, HUB98_25790; 5'-nucleotidase / UDP-sugar diphosphatase: HUB98_22870.
Step 2: Guanosine <=> Guanine. Guanosine + Orthophosphate <=> Guanine + alpha-D-Ribose 1-phosphate (R02147, EC 2.4.2.1). Catalysed by purine-nucleoside phosphorylase: HUB98_06645, HUB98_10015; purine-nucleoside phosphorylase: deoD; purine-nucleoside/S-methyl-5'-thioadenosine phosphorylase / adenosine deaminase: pgeF; purine/pyrimidine-nucleoside phosphorylase: HUB98_23775.
Step 3: Guanine => Xanthine. Guanine + H2O <=> Xanthine + Ammonia (R01676, EC 3.5.4.3). Catalysed by guanine deaminase: HUB98_01255.
Step 4: Xanthine => Urate. Reaction R02103 (pucD, HUB98_02975), as in step 7 of module M00958.

## Further reactions
  Adenine <=> AMP. AMP + Diphosphate <=> Adenine + 5-Phospho-alpha-D-ribose 1-diphosphate (R00190, EC 2.4.2.7). Catalysed by adenine phosphoribosyltransferase: HUB98_10665.
  Adenine => Hypoxanthine. Adenine + H2O <=> Hypoxanthine + Ammonia (R01244, EC 3.5.4.2). Catalysed by adenine deaminase: HUB98_27525.
  Hypoxanthine => IMP. IMP + Diphosphate <=> Hypoxanthine + 5-Phospho-alpha-D-ribose 1-diphosphate (R01132, EC 2.4.2.8). Catalysed by hypoxanthine phosphoribosyltransferase: hpt (HUB98_17370).
  dGTP => Deoxyguanosine. dGTP + H2O <=> Deoxyguanosine + Triphosphate (R01856, EC 3.1.5.1). Catalysed by dGTPase: dgt (HUB98_23090).
  Deoxyguanosine => dGMP. ATP + Deoxyguanosine <=> ADP + dGMP (R01967, EC 2.7.1.113). Catalysed by deoxyguanosine kinase: HUB98_21525.
  dGMP => Deoxyguanosine. dGMP + H2O <=> Deoxyguanosine + Orthophosphate (R01968, EC 3.1.3.5). Catalysed by 5'-nucleotidase: HUB98_16675, HUB98_25790; 5'-nucleotidase / UDP-sugar diphosphatase: HUB98_22870.
  Deoxyguanosine <=> Guanine. Deoxyguanosine + Orthophosphate <=> Guanine + 2-Deoxy-D-ribose 1-phosphate (R01969, EC 2.4.2.1). Catalysed by purine-nucleoside phosphorylase: HUB98_06645, HUB98_10015; purine-nucleoside phosphorylase: deoD.
  Guanine => GMP. GMP + Diphosphate <=> Guanine + 5-Phospho-alpha-D-ribose 1-diphosphate (R01229, EC 2.4.2.22, 2.4.2.8). Catalysed by hypoxanthine phosphoribosyltransferase: hpt; xanthine phosphoribosyltransferase: HUB98_20215, HUB98_27235.
  dGMP <=> dGDP. ATP + dGMP <=> ADP + dGDP (R02090, EC 2.7.4.8). Catalysed by guanylate kinase: gmk.
  Uracil => UMP. UMP + Diphosphate <=> Uracil + 5-Phospho-alpha-D-ribose 1-diphosphate (R00966, EC 2.4.2.9). Catalysed by uracil phosphoribosyltransferase: upp (HUB98_14420); pyrimidine operon attenuation protein / uracil phosphoribosyltransferase: pyrR (HUB98_08015).
  UMP => Uridine. UMP + H2O <=> Uridine + Orthophosphate (R00963, EC 3.1.3.5, 3.1.3.-). Catalysed by 5'-nucleotidase: HUB98_16675, HUB98_25790; pyrimidine 5'-nucleotidase: HUB98_23655; 5'-nucleotidase / UDP-sugar diphosphatase: HUB98_22870.
  Uridine => UMP. ATP + Uridine <=> ADP + UMP (R00964, EC 2.7.1.48). Catalysed by uridine kinase: udk (HUB98_18450).
  Uridine => UMP. GTP + Uridine <=> GDP + UMP (R00968, EC 2.7.1.48). Catalysed by uridine kinase: udk.
  Uridine <=> Uracil. Uridine + Orthophosphate <=> Uracil + alpha-D-Ribose 1-phosphate (R01876, EC 2.4.2.2, 2.4.2.3). Catalysed by pyrimidine-nucleoside phosphorylase: HUB98_02845; uridine phosphorylase: HUB98_19560; purine/pyrimidine-nucleoside phosphorylase: HUB98_23775.
  CMP => Cytidine. CMP + H2O <=> Cytidine + Orthophosphate (R00511, EC 3.1.3.5, 3.1.3.-). Catalysed by 5'-nucleotidase: HUB98_16675, HUB98_25790; pyrimidine 5'-nucleotidase: HUB98_23655; 5'-nucleotidase / UDP-sugar diphosphatase: HUB98_22870.
  Cytidine => CMP. ATP + Cytidine <=> ADP + CMP (R00513, EC 2.7.1.48). Catalysed by uridine kinase: udk.
  CMP <=> CDP. ATP + CMP <=> ADP + CDP (R00512, EC 2.7.4.25). Catalysed by CMP/dCMP kinase: HUB98_05100.
  Cytidine => CMP. GTP + Cytidine <=> GDP + CMP (R00517, EC 2.7.1.48). Catalysed by uridine kinase: udk.
  Cytidine => Uridine. Cytidine + H2O <=> Uridine + Ammonia (R01878, EC 3.5.4.5). Catalysed by cytidine deaminase: HUB98_08425, HUB98_26935.
  Cytidine <=> Cytosine. Cytidine + Orthophosphate <=> Cytosine + alpha-D-Ribose 1-phosphate (R02296, EC 2.4.2.2). Catalysed by pyrimidine-nucleoside phosphorylase: HUB98_02845; purine/pyrimidine-nucleoside phosphorylase: HUB98_23775.
  dCMP => dUMP. dCMP + H2O <=> dUMP + Ammonia (R01663, EC 3.5.4.12). Catalysed by dCMP deaminase: HUB98_08660.
  dUMP => dUDP. ATP + dUMP <=> ADP + dUDP (R02098, EC 2.7.4.9). Catalysed by dTMP kinase: HUB98_17170.
  dUMP => Deoxyuridine. dUMP + H2O <=> Deoxyuridine + Orthophosphate (R02102, EC 3.1.3.5, 3.1.3.-). Catalysed by 5'-nucleotidase: HUB98_16675, HUB98_25790; pyrimidine 5'-nucleotidase: HUB98_23655; 5'-nucleotidase / UDP-sugar diphosphatase: HUB98_22870.
  Deoxyuridine => dUMP. ATP + Deoxyuridine <=> ADP + dUMP (R02099, EC 2.7.1.21). Catalysed by thymidine kinase: HUB98_06735.
  dCMP => Deoxycytidine. dCMP + H2O <=> Deoxycytidine + Orthophosphate (R01664, EC 3.1.3.5, 3.1.3.-). Catalysed by 5'-nucleotidase: HUB98_16675, HUB98_25790; pyrimidine 5'-nucleotidase: HUB98_23655; 5'-nucleotidase / UDP-sugar diphosphatase: HUB98_22870.
  Deoxycytidine => dCMP. ATP + Deoxycytidine <=> ADP + dCMP (R01666, EC 2.7.1.74). Catalysed by deoxyadenosine/deoxycytidine kinase: HUB98_21530.
  dCMP <=> dCDP. ATP + dCMP <=> ADP + dCDP (R01665, EC 2.7.4.25). Catalysed by CMP/dCMP kinase: HUB98_05100.
  Deoxycytidine => Deoxyuridine. Deoxycytidine + H2O <=> Deoxyuridine + Ammonia (R02485, EC 3.5.4.5). Catalysed by cytidine deaminase: HUB98_08425, HUB98_26935.
  dCTP => dUTP. dCTP + H2O <=> dUTP + Ammonia (R02325, EC 3.5.4.13). Catalysed by dCTP deaminase: HUB98_19380, dcd (HUB98_19385).
  dTMP => Thymidine. dTMP + H2O <=> Thymidine + Orthophosphate (R01569, EC 3.1.3.5, 3.1.3.-). Catalysed by 5'-nucleotidase: HUB98_16675, HUB98_25790; pyrimidine 5'-nucleotidase: HUB98_23655; 5'-nucleotidase / UDP-sugar diphosphatase: HUB98_22870.
  Thymidine => dTMP. ATP + Thymidine <=> ADP + dTMP (R01567, EC 2.7.1.21). Catalysed by thymidine kinase: HUB98_06735.
  Thymidine <=> Thymine. Thymidine + Orthophosphate <=> Thymine + 2-Deoxy-D-ribose 1-phosphate (R01570, EC 2.4.2.2). Catalysed by pyrimidine-nucleoside phosphorylase: HUB98_02845; purine/pyrimidine-nucleoside phosphorylase: HUB98_23775.
  dTTP => dTMP. dTTP + H2O <=> dTMP + Diphosphate (R11323, EC 3.6.1.-). Catalysed by nucleoside triphosphate pyrophosphatase: maf (HUB98_10915).
  Adenosine <=> Adenine. Adenosine + Orthophosphate <=> Adenine + alpha-D-Ribose 1-phosphate (R01561, EC 2.4.2.1). Catalysed by purine-nucleoside phosphorylase: HUB98_06645, HUB98_10015; purine-nucleoside phosphorylase: deoD; purine-nucleoside/S-methyl-5'-thioadenosine phosphorylase / adenosine deaminase: pgeF; purine/pyrimidine-nucleoside phosphorylase: HUB98_23775.
  Xanthine => Xanthosine 5'-phosphate. Xanthosine 5'-phosphate + Diphosphate <=> Xanthine + 5-Phospho-alpha-D-ribose 1-diphosphate (R02142, EC 2.4.2.22, 2.4.2.8). Catalysed by hypoxanthine phosphoribosyltransferase: hpt; xanthine phosphoribosyltransferase: HUB98_20215, HUB98_27235.
  Xanthosine 5'-phosphate => Xanthosine. Xanthosine 5'-phosphate + H2O <=> Xanthosine + Orthophosphate (R02719, EC 3.1.3.5). Catalysed by 5'-nucleotidase: HUB98_16675, HUB98_25790; 5'-nucleotidase / UDP-sugar diphosphatase: HUB98_22870.
  Xanthosine <=> Xanthine. Xanthosine + Orthophosphate <=> Xanthine + alpha-D-Ribose 1-phosphate (R02297, EC 2.4.2.1). Catalysed by purine-nucleoside phosphorylase: HUB98_06645, HUB98_10015; purine-nucleoside phosphorylase: deoD; purine/pyrimidine-nucleoside phosphorylase: HUB98_23775.
  ATP => dATP. ATP + Formate <=> dATP + CO2 + H2O (R11634, EC 1.1.98.6). Catalysed by ribonucleoside-triphosphate reductase (formate): HUB98_14985.
  GTP => dGTP. GTP + Formate <=> dGTP + CO2 + H2O (R11633, EC 1.1.98.6). Catalysed by ribonucleoside-triphosphate reductase (formate): HUB98_14985.
  UTP => UMP. UTP + H2O <=> UMP + Diphosphate (R00662, EC 3.6.1.-). Catalysed by nucleoside triphosphate pyrophosphatase: maf.
  UTP => dUTP. UTP + Formate <=> dUTP + CO2 + H2O (R11635, EC 1.1.98.6). Catalysed by ribonucleoside-triphosphate reductase (formate): HUB98_14985.
  CTP => CMP. CTP + H2O <=> CMP + Diphosphate (R00515, EC 3.6.1.-). Catalysed by nucleoside triphosphate pyrophosphatase: maf.
  CTP => dCTP. CTP + Formate <=> dCTP + CO2 + H2O (R11636, EC 1.1.98.6). Catalysed by ribonucleoside-triphosphate reductase (formate): HUB98_14985.
  XTP => Xanthosine 5'-phosphate. XTP + H2O <=> Xanthosine 5'-phosphate + Diphosphate (R02720, EC 3.6.1.66). Catalysed by XTP/dITP diphosphohydrolase: HUB98_11105.
  dIDP <=> dITP. ATP + dIDP <=> ADP + dITP (R03530, EC 2.7.4.6). Catalysed by nucleoside-diphosphate kinase: ndk.
  dITP => 2'-Deoxyinosine 5'-phosphate. dITP + H2O <=> 2'-Deoxyinosine 5'-phosphate + Diphosphate (R03531, EC 3.6.1.66). Catalysed by XTP/dITP diphosphohydrolase: HUB98_11105.
  2'-Deoxyinosine 5'-phosphate => Deoxyinosine. 2'-Deoxyinosine 5'-phosphate + H2O <=> Deoxyinosine + Orthophosphate (R12958, EC 3.1.3.5). Catalysed by 5'-nucleotidase: HUB98_16675, HUB98_25790; 5'-nucleotidase / UDP-sugar diphosphatase: HUB98_22870.
  Deoxyinosine <=> Hypoxanthine. Deoxyinosine + Orthophosphate <=> Hypoxanthine + 2-Deoxy-D-ribose 1-phosphate (R02748, EC 2.4.2.1). Catalysed by purine-nucleoside phosphorylase: HUB98_06645, HUB98_10015; purine-nucleoside phosphorylase: deoD.
  IDP <=> ITP. ATP + IDP <=> ADP + ITP (R00722, EC 2.7.4.6). Catalysed by nucleoside-diphosphate kinase: ndk.
  dAMP <=> dADP. ATP + dAMP <=> ADP + dADP (R01547, EC 2.7.4.3). Catalysed by adenylate kinase: HUB98_13570.
  dAMP => Deoxyadenosine. dAMP + H2O <=> Deoxyadenosine + Orthophosphate (R02088, EC 3.1.3.5). Catalysed by 5'-nucleotidase: HUB98_16675, HUB98_25790; 5'-nucleotidase / UDP-sugar diphosphatase: HUB98_22870.
  Deoxyadenosine => dAMP. ATP + Deoxyadenosine <=> ADP + dAMP (R02089, EC 2.7.1.76). Catalysed by deoxyadenosine/deoxycytidine kinase: HUB98_21530.
  Deoxyadenosine <=> Adenine. Deoxyadenosine + Orthophosphate <=> Adenine + 2-Deoxy-D-ribose 1-phosphate (R02557, EC 2.4.2.1). Catalysed by purine-nucleoside phosphorylase: HUB98_06645, HUB98_10015; purine-nucleoside phosphorylase: deoD.

## Modules complete in this genome
  Adenine ribonucleotide biosynthesis, IMP => ADP,ATP (M00049)
  Guanine ribonucleotide biosynthesis, IMP => GDP,GTP (M00050)
  Pyrimidine ribonucleotide biosynthesis, UMP => UDP/UTP,CDP/CTP (M00052)
  Deoxyribonucleotide biosynthesis, ADP/GDP/CDP/UDP => dATP/dGTP/dCTP/dUTP (M00053)
  Pyrimidine deoxyribonucleotide biosynthesis, UDP => dTTP (M00938)
